Glycerolipid and Glycerophospholipid Metabolism (Bacteria) in an organism or community that the file does not name
Subsystem of 2016_01_18_meoh_models (marichards/methanococcus), a genome-scale metabolic model of an organism or community that the file does not name. It holds 30 reactions and 5 genes.

1. isohexadecanoyl-phosphatidate cytidylyltransferase, EC 2.7.7.41
   1,2-diisohexadecanoyl-sn-glycerol 3-phosphate + CTP <=> CDP-1,2-diisohexadecanoylglycerol + PPi  (cytosol)
   Genes: mmp1698

2. isohexadecanoyl-CDPdiacylglycerol-serine O-phosphatidyltransferase, EC 2.7.8.8
   L-Serine + CDP-1,2-diisohexadecanoylglycerol => H+ + CMP + Diisohexadecanoylphosphatidylserine  (cytosol)
   Genes: mmp1171

3. CDP-diacylglycerol synthetase (n-C18:0), EC 2.7.7.41
   CTP + 1,2-dioctadecanoyl-sn-glycerol 3-phosphate <=> PPi + CDP-1,2-dioctadecanoylglycerol  (cytosol)
   Genes: mmp1698

4. Phosphatidylserine syntase (n-C18:0), EC 2.7.8.8
   L-Serine + CDP-1,2-dioctadecanoylglycerol => H+ + CMP + phosphatidylserine dioctadecanoyl  (cytosol)
   Genes: mmp1171

5. anteisoheptadecanoyl-phosphatidate cytidylyltransferase, EC 2.7.7.41
   CTP + 1,2-dianteisoheptadecanoyl-sn-glycerol 3-phosphate <=> PPi + CDP-1,2-dianteisoheptadecanoylglycerol  (cytosol)
   Genes: mmp1698

6. anteisoheptadecanoyl-CDPdiacylglycerol-serine O-phosphatidyltransferase, EC 2.7.8.8
   L-Serine + CDP-1,2-dianteisoheptadecanoylglycerol => H+ + CMP + Dianteisoheptadecanoylphosphatidylserine  (cytosol)
   Genes: mmp1171

7. CDP-diacylglycerol synthetase (n-C14:1), EC 2.7.7.41
   CTP + 1,2-ditetradec-7-enoyl-sn-glycerol 3-phosphate <=> PPi + CDP-1,2-ditetradec-7-enoylglycerol  (cytosol)
   Genes: mmp1698

8. Phosphatidylserine syntase (n-C14:1), EC 2.7.8.8
   L-Serine + CDP-1,2-ditetradec-7-enoylglycerol => H+ + CMP + phosphatidylserine ditetradec-7-enoyl  (cytosol)
   Genes: mmp1171

9. CDP-diacylglycerol synthetase (n-C16:0), EC 2.7.7.41
   CTP + 1,2-dihexadecanoyl-sn-glycerol 3-phosphate <=> PPi + CDP-1,2-dihexadecanoylglycerol  (cytosol)
   Genes: mmp1698

10. Phosphatidylserine syntase (n-C16:0), EC 2.7.8.8
   L-Serine + CDP-1,2-dihexadecanoylglycerol => H+ + CMP + phosphatidylserine dihexadecanoyl  (cytosol)
   Genes: mmp1171

11. CDP-diacylglycerol synthetase (n-C18:1), EC 2.7.7.41
   CTP + 1,2-dioctadec-11-enoyl-sn-glycerol 3-phosphate <=> PPi + CDP-1,2-dioctadec-11-enoylglycerol  (cytosol)
   Genes: mmp1698

12. Phosphatidylserine syntase (n-C18:1), EC 2.7.8.8
   L-Serine + CDP-1,2-dioctadec-11-enoylglycerol => H+ + CMP + phosphatidylserine dioctadec-11-enoyl  (cytosol)
   Genes: mmp1171

13. Glycerol:NAD+ oxidoreductase, EC 1.1.1.1, 1.1.1.2, 1.1.1.21, 1.1.1.72
   NAD + Glycerol <=> H+ + NADH + D-Glyceraldehyde  (cytosol)
   Genes: mmp0802

14. isotetradecanoyl-phosphatidate cytidylyltransferase, EC 2.7.7.41
   CTP + 1,2-diisotetradecanoyl-sn-glycerol 3-phosphate <=> PPi + CDP-1,2-diisotetradecanoylglycerol  (cytosol)
   Genes: mmp1698

15. isotetradecanoyl-CDPdiacylglycerol-serine O-phosphatidyltransferase, EC 2.7.8.8
   L-Serine + CDP-1,2-diisotetradecanoylglycerol => H+ + CMP + Diisotetradecanoylphosphatidylserine  (cytosol)
   Genes: mmp1171

16. CDP-diacylglycerol synthetase (n-C14:0), EC 2.7.7.41
   CTP + 1,2-ditetradecanoyl-sn-glycerol 3-phosphate <=> PPi + CDP-1,2-ditetradecanoylglycerol  (cytosol)
   Genes: mmp1698

17. Phosphatidylserine syntase (n-C14:0), EC 2.7.8.8
   L-Serine + CDP-1,2-ditetradecanoylglycerol => H+ + CMP + phosphatidylserine ditetradecanoyl  (cytosol)
   Genes: mmp1171

18. isopentadecanoyl-phosphatidate cytidylyltransferase, EC 2.7.7.41
   CTP + 1,2-diisopentadecanoyl-sn-glycerol 3-phosphate <=> PPi + CDP-1,2-diisopentadecanoylglycerol  (cytosol)
   Genes: mmp1698

19. isopentadecanoyl-CDPdiacylglycerol-serine O-phosphatidyltransferase, EC 2.7.8.8
   L-Serine + CDP-1,2-diisopentadecanoylglycerol => H+ + CMP + Diisopentadecanoylphosphatidylserine  (cytosol)
   Genes: mmp1171

20. Ethanol:NAD+ oxidoreductase, EC 1.1.1.1, 1.1.1.71
   NAD + Ethanol <=> H+ + NADH + Acetaldehyde  (cytosol)
   Genes: mmp0802

21. CDP-diacylglycerol synthetase (n-C12:0), EC 2.7.7.41
   CTP + 1,2-didodecanoyl-sn-glycerol 3-phosphate <=> PPi + CDP-1,2-didodecanoylglycerol  (cytosol)
   Genes: mmp1698

22. Phosphatidylserine syntase (n-C12:0), EC 2.7.8.8
   L-Serine + CDP-1,2-didodecanoylglycerol => H+ + CMP + phosphatidylserine didodecanoyl  (cytosol)
   Genes: mmp1171

23. anteisopentadecanoyl-phosphatidate cytidylyltransferase, EC 2.7.7.41
   CTP + 1,2-dianteisopentadecanoyl-sn-glycerol 3-phosphate <=> CDP-1,2-dianteisopentadecanoylglycerol + PPi  (cytosol)
   Genes: mmp1698

24. anteisopentadecanoyl-CDPdiacylglycerol-serine O-phosphatidyltransferase, EC 2.7.8.8
   L-Serine + CDP-1,2-dianteisopentadecanoylglycerol => H+ + Dianteisopentadecanoylphosphatidylserine + CMP  (cytosol)
   Genes: mmp1171

25. CDP-diacylglycerol synthetase (n-C16:1), EC 2.7.7.41
   CTP + 1,2-dihexadec-9-enoyl-sn-glycerol 3-phosphate <=> PPi + CDP-1,2-dihexadec-9-enoylglycerol  (cytosol)
   Genes: mmp1698

26. Phosphatidylserine syntase (n-C16:1), EC 2.7.8.8
   L-Serine + CDP-1,2-dihexadec-9-enoylglycerol => H+ + CMP + phosphatidylserine dihexadec-9-enoyl  (cytosol)
   Genes: mmp1171

27. D-Glyceraldehyde-3-phosphate ketol-isomerase, EC 5.3.1.1
   Glyceraldehyde3-phosphate <=> Glycerone-phosphate  (cytosol)
   Genes: mmp0687

28. isoheptadecanoyl-phosphatidate cytidylyltransferase, EC 2.7.7.41
   CTP + 1,2-diisoheptadecanoyl-sn-glycerol 3-phosphate <=> PPi + CDP-1,2-diisoheptadecanoylglycerol  (cytosol)
   Genes: mmp1698

29. isoheptadecanoyl-CDPdiacylglycerol-serine O-phosphatidyltransferase, EC 2.7.8.8
   L-Serine + CDP-1,2-diisoheptadecanoylglycerol => H+ + CMP + Diisoheptadecanoylphosphatidylserine  (cytosol)
   Genes: mmp1171

30. aldehyde dehydrogenase (aminoacetaldehyde, NAD)
   H2O + NAD + Aminoacetaldehyde => 2 H+ + NADH + Glycine  (cytosol)
   Genes: mmp1487